One subsystem of iLB1025_tmp (combogenomics/SyntheticMicrobialLoop), a genome-scale metabolic model of an organism or community that the file does not name: 3 reactions and 2 genes.
The model file names no subsystems; reactions are grouped by the subsystem or pathway that their identifiers have in BiGG, VMH, KEGG or MetaCyc, so a group may be only a fragment of its pathway.

1. Citrate hydro-lyase (cis-aconitate-forming)
   cis-Aconitate + H2O <=> Citrate  (mitochondrion)
   Genes: 303669

2. Isocitrate hydro-lyase (cis-aconitate-forming)
   cis-Aconitate + H2O <=> Isocitrate  (mitochondrion)
   Genes: 303669

3. Malate:NADP oxidoreductase (decarboxylating)
   L-Malate + NADP+ <=> CO2 + NADPH + Pyruvate  (peroxisome)
   Genes: 308042

Genes: 303669, 308042

Subsystem: TCA cycle